One subsystem of AGORA2 Salmonella enterica subsp enterica serovar Muenchen str 08 1125, a genome-scale metabolic model of Salmonella enterica subsp enterica serovar Muenchen str 08 1125, version 2.01: 4 reactions and 7 genes.

reaction | equation | compartment | EC | gene rule | PMID
Diphosphomevalonate Decarboxylase, Cytosol | (R)-5-Diphosphomevalonate + ATP → ADP + CO2 + Isopentenyl diphosphate + phosphate | cytosol | - | WP_000137625.1 | -
Isopentenyl-Diphosphate D-Isomerase | Isopentenyl diphosphate ⇌ Dimethylallyl diphosphate | cytosol | 5.3.3.2 | L098_RS12025 or WP_021294210.1 | -
(2E,6E)-farnesyl-diphosphate diphosphate-lyase(alpha-farnesene-forming) | Farnesyl diphosphate ⇌ alpha-Farnesene + Diphosphate | cytosol | - | L098_RS09520 or WP_000918457.1 | -
Mevalonate Kinase (ATP) Cytosol | ATP + (R)-mevalonate → (R)-5-phosphonatomevalonate(3-) + ADP + H+ | cytosol | - | L098_RS00775 or WP_001219259.1 | -

Genes: WP_000137625.1, L098_RS09520, WP_000918457.1, L098_RS12025, WP_021294210.1, L098_RS00775, WP_001219259.1

Subsystem: Squalene and cholesterol synthesis